# Metabolic pathways - Ignicoccus hospitalis (part 2 of 3)
KEGG pathway iho01100
Organism: Ignicoccus hospitalis (Prokaryotes > Archaea > Thermoproteota > Ignicoccus)
Genes are placed on KEGG's reference pathway by orthology. The organism may not use every step.

[De novo purine biosynthesis, PRPP + glutamine => IMP (module M00048, partly present)]
Step 10: 1-(5'-Phosphoribosyl)-5-amino-4-imidazolecarboxamide <=> 1-(5'-Phosphoribosyl)-5-formamido-4-imidazolecarboxamide. Formate + ATP + 1-(5'-Phosphoribosyl)-5-amino-4-imidazolecarboxamide <=> ADP + Orthophosphate + 1-(5'-Phosphoribosyl)-5-formamido-4-imidazolecarboxamide (R06975, EC 6.3.4.23). Catalysed by 5-formaminoimidazole-4-carboxamide-1-(beta)-D-ribofuranosyl 5'-monophosphate synthetase: Igni_0442, Igni_0943.
Step 11: 1-(5'-Phosphoribosyl)-5-formamido-4-imidazolecarboxamide <=> IMP. Reaction R01127. No gene is listed for this step.

[Citrate cycle (TCA cycle, Krebs cycle) (module M00009, partly present)]
Step 1: Acetyl-CoA + Oxaloacetate <=> Citrate. Citrate + CoA <=> Acetyl-CoA + H2O + Oxaloacetate (R00351, EC 2.3.3.3). Catalysed by citrate (Re)-synthase: Igni_0261.
Step 2: Citrate <=> Isocitrate. Reaction R01325 then R01900 or R01324. No gene is listed for this step.
Step 3: Isocitrate <=> 2-Oxoglutarate. Isocitrate + NADP+ <=> Oxalosuccinate + NADPH + H+ (R01899, EC 1.1.1.42). Catalysed by isocitrate dehydrogenase: Igni_1064. Then: Oxalosuccinate <=> 2-Oxoglutarate + CO2 (R00268, EC 1.1.1.42). Catalysed by isocitrate dehydrogenase: Igni_1064. Alternatively: Isocitrate + NADP+ <=> 2-Oxoglutarate + CO2 + NADPH + H+ (R00267, EC 1.1.1.42). Catalysed by isocitrate dehydrogenase: Igni_1064.
Step 4: 2-Oxoglutarate + Enzyme N6-(lipoyl)lysine => [Dihydrolipoyllysine-residue succinyltransferase] S-succinyldihydrolipoyllysine. Reaction R00621 then R03316 or R01700. No gene is listed for this step.
Step 5: [Dihydrolipoyllysine-residue succinyltransferase] S-succinyldihydrolipoyllysine => Succinyl-CoA + Enzyme N6-(dihydrolipoyl)lysine. Reaction R02570. No gene is listed for this step.
Step 6: Enzyme N6-(dihydrolipoyl)lysine <=> Enzyme N6-(lipoyl)lysine. Reaction R07618. No gene is listed for this step.
* Alternative to steps 4-5: 2-Oxoglutarate <=> Succinyl-CoA. 2 Reduced ferredoxin + Succinyl-CoA + CO2 + 2 H+ <=> 2 Oxidized ferredoxin + 2-Oxoglutarate + CoA (R01197, EC 1.2.7.11, 1.2.7.3). Catalysed by 2-oxoglutarate/2-oxoacid ferredoxin oxidoreductase subunit alpha: Igni_1078; 2-oxoglutarate/2-oxoacid ferredoxin oxidoreductase subunit beta: Igni_1077; 2-oxoglutarate ferredoxin oxidoreductase subunit delta: Igni_1075; 2-oxoglutarate ferredoxin oxidoreductase subunit gamma: Igni_1076.
Step 7: Succinyl-CoA <=> Succinate. Reaction R00405 (Igni_0085, Igni_0086), as in step 7 of module M00374.
Step 8: Succinate <=> Fumarate. Reaction R02164 (Igni_0276, Igni_0420), as in step 6 of module M00374.
Step 9: Fumarate <=> (S)-Malate. Reaction R01082 (Igni_0678), as in step 5 of module M00374.
Step 10: (S)-Malate <=> Oxaloacetate. Reaction R00342 (Igni_1263), as in step 2 of module M00168.

[Siroheme biosynthesis, glutamyl-tRNA => siroheme (module M00846, partly present)]
Step 1: L-Glutamyl-tRNA(Glu) <=> (S)-4-Amino-5-oxopentanoate. L-Glutamyl-tRNA(Glu) + NADPH + H+ <=> (S)-4-Amino-5-oxopentanoate + tRNA(Glu) + NADP+ (R04109, EC 1.2.1.70). Catalysed by glutamyl-tRNA reductase: Igni_0512.
Step 2: (S)-4-Amino-5-oxopentanoate <=> 5-Aminolevulinate. 5-Aminolevulinate <=> (S)-4-Amino-5-oxopentanoate (R02272, EC 5.4.3.8). Catalysed by glutamate-1-semialdehyde 2,1-aminomutase: Igni_0683.
Step 3: 5-Aminolevulinate <=> Porphobilinogen. 2 5-Aminolevulinate <=> Porphobilinogen + 2 H2O (R00036, EC 4.2.1.24). Catalysed by porphobilinogen synthase: Igni_0324.
Step 4: Porphobilinogen <=> Hydroxymethylbilane. 4 Porphobilinogen + H2O <=> Hydroxymethylbilane + 4 Ammonia (R00084, EC 2.5.1.61). Catalysed by hydroxymethylbilane synthase: Igni_0684.
Step 5: Hydroxymethylbilane <=> Uroporphyrinogen III. Hydroxymethylbilane <=> Uroporphyrinogen III + H2O (R03165, EC 4.2.1.75). Catalysed by uroporphyrinogen-III synthase: Igni_0090.
Step 6: Uroporphyrinogen III <=> Precorrin 2. 2 S-Adenosyl-L-methionine + Uroporphyrinogen III <=> 2 S-Adenosyl-L-homocysteine + Precorrin 2 (R03194, EC 2.1.1.107). Catalysed by uroporphyrin-III C-methyltransferase: Igni_0089.
Step 7: Precorrin 2 <=> Sirohydrochlorin. Precorrin 2 + NAD+ <=> Sirohydrochlorin + NADH + H+ (R03947, EC 1.3.1.76). Catalysed by precorrin-2 dehydrogenase: Igni_0483.
Step 8: Sirohydrochlorin <=> Siroheme. Reaction R02864. No gene is listed for this step.

[PreQ1 biosynthesis, GTP => 7-Aminomethyl-7-deazaguanine (module M00988, partly present)]
Step 1: GTP <=> Formamidopyrimidine nucleoside triphosphate. GTP + H2O <=> Formamidopyrimidine nucleoside triphosphate (R00428, EC 3.5.4.16). Catalysed by GTP cyclohydrolase IA: Igni_0632.
Step 2: Formamidopyrimidine nucleoside triphosphate <=> 2,5-Diaminopyrimidine nucleoside triphosphate. Formamidopyrimidine nucleoside triphosphate + H2O <=> 2,5-Diaminopyrimidine nucleoside triphosphate + Formate (R05046, EC 3.5.4.16). Catalysed by GTP cyclohydrolase IA: Igni_0632.
Step 3: 2,5-Diaminopyrimidine nucleoside triphosphate <=> 2,5-Diamino-6-(5'-triphosphoryl-3',4'-trihydroxy-2'-oxopentyl)-amino-4-oxopyrimidine (R05048, EC 3.5.4.16). Catalysed by GTP cyclohydrolase IA: Igni_0632.
Step 4: 2,5-Diamino-6-(5'-triphosphoryl-3',4'-trihydroxy-2'-oxopentyl)-amino-4-oxopyrimidine <=> 7,8-Dihydroneopterin 3'-triphosphate. 7,8-Dihydroneopterin 3'-triphosphate + H2O <=> 2,5-Diamino-6-(5'-triphosphoryl-3',4'-trihydroxy-2'-oxopentyl)-amino-4-oxopyrimidine (R04639, EC 3.5.4.16). Catalysed by GTP cyclohydrolase IA: Igni_0632.
Step 5: 7,8-Dihydroneopterin 3'-triphosphate <=> 6-Carboxy-5,6,7,8-tetrahydropterin. 7,8-Dihydroneopterin 3'-triphosphate + H2O <=> 6-Carboxy-5,6,7,8-tetrahydropterin + Acetaldehyde + Triphosphate (R09959, EC 4.1.2.50). Catalysed by 6-pyruvoyltetrahydropterin/6-carboxytetrahydropterin synthase: Igni_0779.
Step 6: 6-Carboxy-5,6,7,8-tetrahydropterin <=> 7-Carboxy-7-carbaguanine. 6-Carboxy-5,6,7,8-tetrahydropterin <=> 7-Carboxy-7-carbaguanine + Ammonia (R10002, EC 4.3.99.3). Catalysed by 7-carboxy-7-deazaguanine synthase: Igni_0229.
Step 7: 7-Carboxy-7-carbaguanine <=> 7-Cyano-7-carbaguanine. 2 ATP + Ammonia + 7-Carboxy-7-carbaguanine <=> 2 AMP + 2 Diphosphate + 7-Cyano-7-carbaguanine (R09978, EC 6.3.4.20). Catalysed by 7-cyano-7-deazaguanine synthase: Igni_0867.
Step 8: 7-Cyano-7-carbaguanine <=> 7-Aminomethyl-7-carbaguanine. Reaction R07605. No gene is listed for this step.

[Shikimate pathway, phosphoenolpyruvate + erythrose-4P => chorismate (module M00022, partly present)]
Step 1: Phosphoenolpyruvate + D-Erythrose 4-phosphate <=> 2-Dehydro-3-deoxy-D-arabino-heptonate 7-phosphate. Phosphoenolpyruvate + D-Erythrose 4-phosphate + H2O <=> 2-Dehydro-3-deoxy-D-arabino-heptonate 7-phosphate + Orthophosphate (R01826, EC 2.5.1.54). Catalysed by 3-deoxy-7-phosphoheptulonate synthase: Igni_1436.
Step 2: 2-Dehydro-3-deoxy-D-arabino-heptonate 7-phosphate <=> 3-Dehydroquinate. 2-Dehydro-3-deoxy-D-arabino-heptonate 7-phosphate <=> 3-Dehydroquinate + Orthophosphate (R03083, EC 4.2.3.4). Catalysed by 3-dehydroquinate synthase: Igni_0018.
Step 3: 3-Dehydroquinate <=> 3-Dehydroshikimate. 3-Dehydroquinate <=> 3-Dehydroshikimate + H2O (R03084, EC 4.2.1.10). Catalysed by 3-dehydroquinate dehydratase I: Igni_0280.
Step 4: 3-Dehydroshikimate <=> Shikimate. Reaction R02413. No gene is listed for this step.
Step 5: Shikimate <=> Shikimate 3-phosphate. ATP + Shikimate <=> ADP + Shikimate 3-phosphate (R02412, EC 2.7.1.71). Catalysed by shikimate kinase: Igni_0540.
Step 6: Shikimate 3-phosphate <=> 5-O-(1-Carboxyvinyl)-3-phosphoshikimate. Phosphoenolpyruvate + Shikimate 3-phosphate <=> Orthophosphate + 5-O-(1-Carboxyvinyl)-3-phosphoshikimate (R03460, EC 2.5.1.19). Catalysed by 3-phosphoshikimate 1-carboxyvinyltransferase: Igni_1288.
Step 7: 5-O-(1-Carboxyvinyl)-3-phosphoshikimate <=> Chorismate. 5-O-(1-Carboxyvinyl)-3-phosphoshikimate <=> Chorismate + Orthophosphate (R01714, EC 4.2.3.5). Catalysed by chorismate synthase: Igni_0531.

[NAD biosynthesis, aspartate => quinolinate => NAD (module M00115, partly present)]
Step 1: L-Aspartate <=> Iminoaspartate. L-Aspartate + NAD+ <=> Iminoaspartate + NADH + H+ (R07410, EC 1.4.1.21). Catalysed by aspartate dehydrogenase: Igni_0786, Igni_1349. Alternatively: L-Aspartate + NADP+ <=> Iminoaspartate + NADPH + H+ (R07407, EC 1.4.1.21). Catalysed by aspartate dehydrogenase: Igni_0786, Igni_1349.
Step 2: Iminoaspartate <=> Quinolinate. Quinolinate + 2 H2O + Orthophosphate <=> Iminoaspartate + Glycerone phosphate (R04292, EC 2.5.1.72). Catalysed by quinolinate synthase: Igni_0641.
Step 3: Quinolinate <=> Nicotinate D-ribonucleotide. Nicotinate D-ribonucleotide + Diphosphate + CO2 <=> Quinolinate + 5-Phospho-alpha-D-ribose 1-diphosphate (R03348, EC 2.4.2.19). Catalysed by nicotinate-nucleotide pyrophosphorylase (carboxylating): Igni_1350.
Step 4: Nicotinate D-ribonucleotide <=> Deamino-NAD+. ATP + Nicotinate D-ribonucleotide <=> Diphosphate + Deamino-NAD+ (R03005, EC 2.7.7.1). Catalysed by nicotinamide-nucleotide adenylyltransferase: Igni_0948.
Step 5: Deamino-NAD+ <=> NAD+. ATP + Deamino-NAD+ + Ammonia <=> AMP + Diphosphate + NAD+ (R00189, EC 6.3.1.5). Catalysed by NAD+ synthase: Igni_1391.

[Coenzyme A biosynthesis, archaea, 2-oxoisovalerate => 4-phosphopantoate => CoA (module M00914, partly present)]
Step 1: 3-Methyl-2-oxobutanoic acid <=> 2-Dehydropantoate. 5,10-Methylenetetrahydrofolate + 3-Methyl-2-oxobutanoic acid + H2O <=> Tetrahydrofolate + 2-Dehydropantoate (R01226, EC 2.1.2.11). Catalysed by 3-methyl-2-oxobutanoate hydroxymethyltransferase: Igni_0392.
Step 2: 2-Dehydropantoate <=> (R)-Pantoate. Reaction R02472. No gene is listed for this step.
Step 3: (R)-Pantoate <=> (R)-4-Phosphopantoate. ATP + (R)-Pantoate <=> ADP + (R)-4-Phosphopantoate (R09378, EC 2.7.1.169). Catalysed by pantoate kinase: Igni_0317.
Step 4: (R)-4-Phosphopantoate <=> D-4'-Phosphopantothenate. ATP + (R)-4-Phosphopantoate + beta-Alanine <=> AMP + Diphosphate + D-4'-Phosphopantothenate (R09379, EC 6.3.2.36). Catalysed by 4-phosphopantoate---beta-alanine ligase: Igni_0452.
Step 5: D-4'-Phosphopantothenate <=> (R)-4'-Phosphopantothenoyl-L-cysteine. CTP + D-4'-Phosphopantothenate + L-Cysteine <=> CMP + Diphosphate + (R)-4'-Phosphopantothenoyl-L-cysteine (R04231, EC 6.3.2.5). Catalysed by phosphopantothenoylcysteine decarboxylase / phosphopantothenate---cysteine ligase: Igni_0554.
Step 6: (R)-4'-Phosphopantothenoyl-L-cysteine <=> Pantetheine 4'-phosphate. (R)-4'-Phosphopantothenoyl-L-cysteine <=> Pantetheine 4'-phosphate + CO2 (R03269, EC 4.1.1.36). Catalysed by phosphopantothenoylcysteine decarboxylase / phosphopantothenate---cysteine ligase: Igni_0554.
Step 7: Pantetheine 4'-phosphate <=> Dephospho-CoA. Reaction R03035. No gene is listed for this step.
Step 8: Dephospho-CoA <=> CoA. GTP + Dephospho-CoA <=> GDP + CoA (R12608, EC 2.7.1.237). Catalysed by GTP-dependent dephospho-CoA kinase: Igni_0082.

[Methionine biosynthesis, aspartate => homoserine => methionine (module M00017, partly present)]
Step 1: L-Aspartate <=> 4-Phospho-L-aspartate. ATP + L-Aspartate <=> ADP + 4-Phospho-L-aspartate (R00480, EC 2.7.2.4). Catalysed by aspartate kinase: Igni_0199.
Step 2: 4-Phospho-L-aspartate <=> L-Aspartate 4-semialdehyde. L-Aspartate 4-semialdehyde + Orthophosphate + NADP+ <=> 4-Phospho-L-aspartate + NADPH + H+ (R02291, EC 1.2.1.11). Catalysed by aspartate-semialdehyde dehydrogenase: Igni_0752.
Step 3: L-Aspartate 4-semialdehyde <=> L-Homoserine. Reaction R01773 or R01775. No gene is listed for this step.
Step 4: L-Homoserine <=> O-Succinyl-L-homoserine. Reaction R01777. No gene is listed for this step.
Step 5: O-Succinyl-L-homoserine <=> L-Cystathionine. O-Succinyl-L-homoserine + L-Cysteine <=> L-Cystathionine + Succinate (R03260, EC 2.5.1.48). Catalysed by cystathionine gamma-synthase: Igni_1102.
Step 6: From the product of step 3: L-Homoserine <=> O-Phospho-L-homoserine. ATP + L-Homoserine <=> ADP + O-Phospho-L-homoserine (R01771, EC 2.7.1.39). Catalysed by homoserine kinase: Igni_1208.
Step 7: O-Phospho-L-homoserine <=> L-Cystathionine. Reaction R13363. No gene is listed for this step.
Step 8: L-Cystathionine <=> L-Homocysteine. Reaction R01286. No gene is listed for this step.
Step 9: L-Homocysteine <=> L-Methionine. 5-Methyltetrahydropteroyltri-L-glutamate + L-Homocysteine <=> Tetrahydropteroyltri-L-glutamate + L-Methionine (R04405, EC 2.1.1.14). Catalysed by 5-methyltetrahydropteroyltriglutamate--homocysteine methyltransferase: Igni_0747, Igni_0748.

[Riboflavin biosynthesis, fungi, GTP => riboflavin/FMN/FAD (module M00911, partly present)]
Step 1: GTP <=> 2,5-Diamino-6-(5-phospho-D-ribosylamino)pyrimidin-4(3H)-one. Reaction R00425. No gene is listed for this step.
Step 2: 2,5-Diamino-6-(5-phospho-D-ribosylamino)pyrimidin-4(3H)-one => 2,5-Diamino-6-(5-phospho-D-ribitylamino)pyrimidin-4(3H)-one. 2,5-Diamino-6-(5-phospho-D-ribosylamino)pyrimidin-4(3H)-one + NADH + H+ <=> 2,5-Diamino-6-(5-phospho-D-ribitylamino)pyrimidin-4(3H)-one + NAD+ (R09375, EC 1.1.1.302). Catalysed by 2,5-diamino-6-(ribosylamino)-4(3H)-pyrimidinone 5'-phosphate reductase: Igni_0956. Alternatively: 2,5-Diamino-6-(5-phospho-D-ribosylamino)pyrimidin-4(3H)-one + NADPH + H+ <=> 2,5-Diamino-6-(5-phospho-D-ribitylamino)pyrimidin-4(3H)-one + NADP+ (R09376, EC 1.1.1.302). Catalysed by 2,5-diamino-6-(ribosylamino)-4(3H)-pyrimidinone 5'-phosphate reductase: Igni_0956.
Step 3: 2,5-Diamino-6-(5-phospho-D-ribitylamino)pyrimidin-4(3H)-one <=> 5-Amino-6-(5'-phospho-D-ribitylamino)uracil. Reaction R09377. No gene is listed for this step.
Step 4: 5-Amino-6-(5'-phospho-D-ribitylamino)uracil <=> 5-Amino-6-(1-D-ribitylamino)uracil. Reaction R07280. No gene is listed for this step.
Step 5: New starting compound: D-Ribulose 5-phosphate <=> L-3,4-Dihydroxybutan-2-one 4-phosphate. D-Ribulose 5-phosphate <=> L-3,4-Dihydroxybutan-2-one 4-phosphate + Formate (R07281, EC 4.1.99.12). Catalysed by 3,4-dihydroxy 2-butanone 4-phosphate synthase: Igni_0421.
Step 6: 5-Amino-6-(1-D-ribitylamino)uracil + L-3,4-Dihydroxybutan-2-one 4-phosphate <=> 6,7-Dimethyl-8-(D-ribityl)lumazine. 5-Amino-6-(1-D-ribitylamino)uracil + L-3,4-Dihydroxybutan-2-one 4-phosphate <=> 6,7-Dimethyl-8-(D-ribityl)lumazine + 2 H2O + Orthophosphate (R04457, EC 2.5.1.78). Catalysed by 6,7-dimethyl-8-ribityllumazine synthase: Igni_0936.
Step 7: 6,7-Dimethyl-8-(D-ribityl)lumazine <=> Riboflavin. 2 6,7-Dimethyl-8-(D-ribityl)lumazine <=> Riboflavin + 5-Amino-6-(1-D-ribitylamino)uracil (R00066, EC 2.5.1.9). Catalysed by riboflavin synthase: Igni_1334.
Step 8: Riboflavin <=> FMN. Reaction R00549. No gene is listed for this step.
Step 9: FMN <=> FAD. ATP + FMN <=> Diphosphate + FAD (R00161, EC 2.7.7.2). Catalysed by FAD synthetase: Igni_1040.

[Deoxyribonucleotide biosynthesis, ADP/GDP/CDP/UDP => dATP/dGTP/dCTP/dUTP (module M00053, partly present)]
Step 1: ADP <=> dADP. Reaction R02017. No gene is listed for this step.
Step 2: dADP <=> dATP. ATP + dADP <=> ADP + dATP (R01137, EC 2.7.4.6). Catalysed by nucleoside-diphosphate kinase: Igni_0725.
Step 3: New starting compound: GDP <=> dGDP. Reaction R02019. No gene is listed for this step.
Step 4: dGDP <=> dGTP. ATP + dGDP <=> ADP + dGTP (R01857, EC 2.7.4.6). Catalysed by nucleoside-diphosphate kinase: Igni_0725.
Step 5: New starting compound: CDP <=> dCDP. Reaction R02024. No gene is listed for this step.
Step 6: dCDP <=> dCTP. ATP + dCDP <=> ADP + dCTP (R02326, EC 2.7.4.6). Catalysed by nucleoside-diphosphate kinase: Igni_0725.
Step 7: New starting compound: UDP <=> dUDP. Reaction R02018. No gene is listed for this step.
Step 8: dUDP <=> dUTP. ATP + dUDP <=> ADP + dUTP (R02331, EC 2.7.4.6). Catalysed by nucleoside-diphosphate kinase: Igni_0725.

[Pyrimidine deoxyribonucleotide biosynthesis, UDP => dTTP (module M00938, partly present)]
Step 1: UDP <=> dUDP. Reaction R02018. No gene is listed for this step.
Step 2: dUDP <=> dUTP. Reaction R02331 (Igni_0725), as in step 8 of module M00053.
Step 3: dUTP <=> dUMP. dUTP + H2O <=> dUMP + Diphosphate (R02100, EC 3.6.1.23). Catalysed by dUTP diphosphatase: Igni_0585.
Step 4: dUMP <=> dTMP. 5,10-Methylenetetrahydrofolate + dUMP + NADPH + H+ <=> Tetrahydrofolate + dTMP + NADP+ (R06613, EC 2.1.1.148). Catalysed by thymidylate synthase (FAD): Igni_1422.
Step 5: dTMP <=> dTDP. Reaction R02094. No gene is listed for this step.
Step 6: dTDP <=> dTTP. ATP + dTDP <=> ADP + dTTP (R02093, EC 2.7.4.6). Catalysed by nucleoside-diphosphate kinase: Igni_0725.

[Phenylalanine biosynthesis, chorismate => phenylpyruvate => phenylalanine (module M00024, partly present)]
Step 1: Chorismate <=> Prephenate (R01715, EC 5.4.99.5). Catalysed by chorismate mutase / prephenate dehydrogenase: Igni_0892.
Step 2: Prephenate <=> Phenylpyruvate. Prephenate <=> Phenylpyruvate + H2O + CO2 (R01373, EC 4.2.1.51). Catalysed by prephenate dehydratase: Igni_0307.
Step 3: Phenylpyruvate <=> L-Phenylalanine. L-Phenylalanine + 2-Oxoglutarate <=> Phenylpyruvate + L-Glutamate (R00694, EC 2.6.1.1, 2.6.1.9). Catalysed by aspartate aminotransferase: Igni_0406; histidinol-phosphate aminotransferase: Igni_1333.

[Tyrosine biosynthesis, chorismate => HPP => tyrosine (module M00025, partly present)]
Step 1: Chorismate <=> Prephenate. Reaction R01715 (Igni_0892), as in step 1 of module M00024.
Step 2: Prephenate <=> 3-(4-Hydroxyphenyl)pyruvate. Prephenate + NAD+ <=> 3-(4-Hydroxyphenyl)pyruvate + CO2 + NADH + H+ (R01728, EC 1.3.1.12). Catalysed by chorismate mutase / prephenate dehydrogenase: Igni_0892.
Step 3: 3-(4-Hydroxyphenyl)pyruvate <=> L-Tyrosine. L-Tyrosine + 2-Oxoglutarate <=> 3-(4-Hydroxyphenyl)pyruvate + L-Glutamate (R00734, EC 2.6.1.1, 2.6.1.9). Catalysed by aspartate aminotransferase: Igni_0406; histidinol-phosphate aminotransferase: Igni_1333.

[Methionine degradation (module M00035, partly present)]
Step 1: L-Methionine <=> S-Adenosyl-L-methionine. Orthophosphate + Diphosphate + S-Adenosyl-L-methionine <=> ATP + L-Methionine + H2O (R00177, EC 2.5.1.6). Catalysed by S-adenosylmethionine synthetase: Igni_0158.
Step 2: S-Adenosyl-L-methionine <=> S-Adenosyl-L-homocysteine. S-Adenosyl-L-methionine + DNA cytosine <=> S-Adenosyl-L-homocysteine + 5-Methylcytosine in DNA (R04858, EC 2.1.1.37). Catalysed by DNA (cytosine-5)-methyltransferase 1: Igni_1125.
Step 3: S-Adenosyl-L-homocysteine <=> L-Homocysteine. S-Adenosyl-L-homocysteine + H2O <=> Adenosine + L-Homocysteine (R00192, EC 3.13.2.1). Catalysed by adenosylhomocysteinase: Igni_0040.
Step 4: L-Serine + L-Homocysteine <=> L-Cystathionine. Reaction R01290. No gene is listed for this step.

[Guanine ribonucleotide biosynthesis, IMP => GDP,GTP (module M00050, partly present)]
Step 1: IMP <=> Xanthosine 5'-phosphate. Reaction R01130. No gene is listed for this step.
Step 2: Xanthosine 5'-phosphate <=> GMP. ATP + Xanthosine 5'-phosphate + Ammonia <=> AMP + Diphosphate + GMP (R01230, EC 6.3.5.2). Catalysed by GMP synthase (glutamine-hydrolysing): Igni_0637, Igni_1345. Alternatively: ATP + Xanthosine 5'-phosphate + L-Glutamine + H2O <=> AMP + Diphosphate + GMP + L-Glutamate (R01231, EC 6.3.5.2). Catalysed by GMP synthase (glutamine-hydrolysing): Igni_0637, Igni_1345.
Step 3: GMP <=> GDP. Reaction R00332. No gene is listed for this step.
Step 4: GDP <=> GTP. ATP + GDP <=> ADP + GTP (R00330, EC 2.7.4.6). Catalysed by nucleoside-diphosphate kinase: Igni_0725.

[Polyamine biosynthesis, arginine => agmatine => putrescine => spermidine (module M00133, partly present)]
Step 1: L-Arginine <=> Agmatine. Reaction R00566. No gene is listed for this step.
Step 2: Agmatine <=> Putrescine. Agmatine + H2O <=> Putrescine + Urea (R01157, EC 3.5.3.11). Catalysed by agmatinase: Igni_1371.
Step 3: New starting compound: S-Adenosyl-L-methionine <=> S-Adenosylmethioninamine. S-Adenosyl-L-methionine + H+ <=> S-Adenosylmethioninamine + CO2 (R00178, EC 4.1.1.50). Catalysed by S-adenosylmethionine decarboxylase: Igni_0611, Igni_0686.
Step 4: S-Adenosylmethioninamine + Putrescine <=> Spermidine. S-Adenosylmethioninamine + Putrescine <=> 5'-Methylthioadenosine + Spermidine (R01920, EC 2.5.1.16). Catalysed by spermidine synthase: Igni_0633.

[Pentose phosphate pathway, non-oxidative phase, fructose-6P => ribose-5P (module M00007, partly present)]
Step 1: D-Fructose 6-phosphate + D-Glyceraldehyde 3-phosphate <=> D-Erythrose 4-phosphate + D-Xylulose 5-phosphate (R01067, EC 2.2.1.1). Catalysed by transketolase: Igni_0891, Igni_1267.
Step 2: D-Erythrose 4-phosphate + D-Fructose 6-phosphate <=> Sedoheptulose 7-phosphate + D-Glyceraldehyde 3-phosphate. Reaction R08575. No gene is listed for this step.
Step 3: Sedoheptulose 7-phosphate + D-Glyceraldehyde 3-phosphate <=> D-Ribose 5-phosphate + D-Xylulose 5-phosphate (R01641, EC 2.2.1.1). Catalysed by transketolase: Igni_0891, Igni_1267.
Step 4: D-Xylulose 5-phosphate <=> D-Ribulose 5-phosphate. Reaction R01529. No gene is listed for this step.
Step 5: D-Ribulose 5-phosphate <=> D-Ribose 5-phosphate. Reaction R01056 (Igni_0428), as in step 3 of module M00580.

[Assimilatory sulfate reduction, sulfate => H2S (module M00176, partly present)]
Step 1: Sulfate <=> Adenylyl sulfate. ATP + Sulfate <=> Diphosphate + Adenylyl sulfate (R00529, EC 2.7.7.4). Catalysed by sulfate adenylyltransferase: Igni_0970.
Step 2: Adenylyl sulfate <=> 3'-Phosphoadenylyl sulfate. ATP + Adenylyl sulfate <=> ADP + 3'-Phosphoadenylyl sulfate (R00509, EC 2.7.1.25). Catalysed by adenylylsulfate kinase: Igni_0968.
Step 3: 3'-Phosphoadenylyl sulfate <=> Sulfite. Thioredoxin + 3'-Phosphoadenylyl sulfate <=> Thioredoxin disulfide + Sulfite + Adenosine 3',5'-bisphosphate (R02021, EC 1.8.4.8). Catalysed by phosphoadenosine phosphosulfate reductase: Igni_0717, Igni_1360.
Step 4: Sulfite <=> Hydrogen sulfide. Reaction R00858 or R00859. No gene is listed for this step.

[Isoleucine biosynthesis, pyruvate => 2-oxobutanoate (module M00535, partly present)]
Step 1: Pyruvate <=> (R)-2-Methylmalate. Reaction R07399. No gene is listed for this step.
Step 2: (R)-2-Methylmalate <=> 2-Methylmaleate. (R)-2-Methylmalate <=> 2-Methylmaleate + H2O (R03896, EC 4.2.1.35). Catalysed by 3-isopropylmalate/(R)-2-methylmalate dehydratase large subunit: Igni_0931, Igni_1087; 3-isopropylmalate/(R)-2-methylmalate dehydratase small subunit: Igni_0304, Igni_1248.
Step 3: 2-Methylmaleate <=> D-erythro-3-Methylmalate. 2-Methylmaleate + H2O <=> D-erythro-3-Methylmalate (R03898, EC 4.2.1.35). Catalysed by 3-isopropylmalate/(R)-2-methylmalate dehydratase large subunit: Igni_0931, Igni_1087; 3-isopropylmalate/(R)-2-methylmalate dehydratase small subunit: Igni_0304, Igni_1248.
Step 4: D-erythro-3-Methylmalate <=> 2-Oxobutanoate. 2-Oxobutanoate + CO2 + NADH + H+ <=> D-erythro-3-Methylmalate + NAD+ (R00994, EC 1.1.1.85). Catalysed by 3-isopropylmalate dehydrogenase: Igni_0982.

[Menaquinone biosynthesis, modified futalosine pathway (module M00931, partly present)]
Step 1: Chorismate <=> 3-[(1-Carboxyvinyl)oxy]benzoate. Reaction R10666. No gene is listed for this step.
Step 2: 3-[(1-Carboxyvinyl)oxy]benzoate <=> 6-Amino-6-deoxyfutalosine. S-Adenosyl-L-methionine + 3-[(1-Carboxyvinyl)oxy]benzoate + H2O <=> 6-Amino-6-deoxyfutalosine + L-Methionine + HCO3- (R10667, EC 2.5.1.120). Catalysed by aminodeoxyfutalosine synthase: Igni_1086.
Step 3: 6-Amino-6-deoxyfutalosine <=> Dehypoxanthine futalosine. Reaction R10668. No gene is listed for this step.
Step 4: Dehypoxanthine futalosine <=> Cyclic dehypoxanthine futalosine. Dehypoxanthine futalosine + S-Adenosyl-L-methionine <=> Cyclic dehypoxanthine futalosine + 5'-Deoxyadenosine + L-Methionine (R08588, EC 1.21.98.1). Catalysed by cyclic dehypoxanthinyl futalosine synthase: Igni_0868.
Step 5: Cyclic dehypoxanthine futalosine <=> 1,4-Dihydroxy-6-naphthoate. Cyclic dehypoxanthine futalosine <=> 1,4-Dihydroxy-6-naphthoate + Glycerone (R08589, EC 4.1.99.29). Catalysed by 5,8-dihydroxy-2-naphthoate synthase: Igni_0875.

[UDP-GlcNAc biosynthesis, prokaryotes, Fru-6P => UDP-GlcNAc (module M00909, partly present)]
Step 1: D-Fructose 6-phosphate <=> D-Glucosamine 6-phosphate. L-Glutamine + D-Fructose 6-phosphate <=> L-Glutamate + D-Glucosamine 6-phosphate (R00768, EC 2.6.1.16). Catalysed by glutamine---fructose-6-phosphate transaminase (isomerizing): Igni_0171.
Step 2: D-Glucosamine 6-phosphate <=> alpha-D-Glucosamine 1-phosphate. Reaction R02060. No gene is listed for this step.
Step 3: alpha-D-Glucosamine 1-phosphate <=> N-Acetyl-alpha-D-glucosamine 1-phosphate. Acetyl-CoA + alpha-D-Glucosamine 1-phosphate <=> CoA + N-Acetyl-alpha-D-glucosamine 1-phosphate (R05332, EC 2.3.1.157). Catalysed by UDP-N-acetylglucosamine diphosphorylase / glucose-1-phosphate thymidylyltransferase / UDP-N-acetylgalactosamine diphosphorylase / glucosamine-1-phosphate N-acetyltransferase / galactosamine-1-phosphate N-acetyltransferase: Igni_0873.
Step 4: N-Acetyl-alpha-D-glucosamine 1-phosphate <=> UDP-N-acetyl-alpha-D-glucosamine. UTP + N-Acetyl-alpha-D-glucosamine 1-phosphate <=> Diphosphate + UDP-N-acetyl-alpha-D-glucosamine (R00416, EC 2.7.7.23). Catalysed by UDP-N-acetylglucosamine diphosphorylase / glucose-1-phosphate thymidylyltransferase / UDP-N-acetylgalactosamine diphosphorylase / glucosamine-1-phosphate N-acetyltransferase / galactosamine-1-phosphate N-acetyltransferase: Igni_0873.

[Thiamine salvage pathway, HMP/HET => TMP (module M00899, partly present)]
Step 1: 5-(2-Hydroxyethyl)-4-methylthiazole <=> 4-Methyl-5-(2-phosphooxyethyl)thiazole. Reaction R04448. No gene is listed for this step.
Step 2: New starting compound: 4-Amino-5-hydroxymethyl-2-methylpyrimidine <=> 4-Amino-2-methyl-5-(phosphooxymethyl)pyrimidine. ATP + 4-Amino-5-hydroxymethyl-2-methylpyrimidine <=> ADP + 4-Amino-2-methyl-5-(phosphooxymethyl)pyrimidine (R03471, EC 2.7.1.49). Catalysed by hydroxymethylpyrimidine kinase / phosphomethylpyrimidine kinase / thiamine-phosphate diphosphorylase: Igni_0888.
Step 3: 4-Amino-2-methyl-5-(phosphooxymethyl)pyrimidine <=> 4-Amino-5-hydroxymethyl-2-methylpyrimidine diphosphate. Reaction R04509 (Igni_0888), as in step 4 of module M00896.
Step 4: 4-Amino-5-hydroxymethyl-2-methylpyrimidine diphosphate + 4-Methyl-5-(2-phosphooxyethyl)thiazole <=> Thiamin monophosphate. 4-Amino-5-hydroxymethyl-2-methylpyrimidine diphosphate + 4-Methyl-5-(2-phosphooxyethyl)thiazole <=> Diphosphate + Thiamin monophosphate (R03223, EC 2.5.1.3). Catalysed by hydroxymethylpyrimidine kinase / phosphomethylpyrimidine kinase / thiamine-phosphate diphosphorylase: Igni_0888.

[UDP-GalNAc biosynthesis, Fru-6P => UDP-GalNAc (module M01002, partly present)]
Step 1: D-Fructose 6-phosphate <=> D-Glucosamine 6-phosphate. Reaction R00768 (Igni_0171), as in step 1 of module M00909.
Step 2: D-Glucosamine 6-phosphate <=> D-Galactosamine 6-phosphate. Reaction R12220. No gene is listed for this step.
Step 3: D-Galactosamine 6-phosphate <=> alpha-D-Galactosamine 1-phosphate. Reaction R12221. No gene is listed for this step.
Step 4: alpha-D-Galactosamine 1-phosphate <=> N-Acetyl-alpha-D-galactosamine 1-phosphate. Acetyl-CoA + alpha-D-Galactosamine 1-phosphate <=> CoA + N-Acetyl-alpha-D-galactosamine 1-phosphate (R12242, EC 2.3.1.276). Catalysed by UDP-N-acetylglucosamine diphosphorylase / glucose-1-phosphate thymidylyltransferase / UDP-N-acetylgalactosamine diphosphorylase / glucosamine-1-phosphate N-acetyltransferase / galactosamine-1-phosphate N-acetyltransferase: Igni_0873.
Step 5: N-Acetyl-alpha-D-galactosamine 1-phosphate <=> UDP-N-acetyl-D-galactosamine. UTP + N-Acetyl-alpha-D-galactosamine 1-phosphate <=> Diphosphate + UDP-N-acetyl-D-galactosamine (R10183, EC 2.7.7.83). Catalysed by UDP-N-acetylglucosamine diphosphorylase / glucose-1-phosphate thymidylyltransferase / UDP-N-acetylgalactosamine diphosphorylase / glucosamine-1-phosphate N-acetyltransferase / galactosamine-1-phosphate N-acetyltransferase: Igni_0873.

[Serine biosynthesis, glycerate-3P => serine (module M00020, partly present)]
Step 1: 3-Phospho-D-glycerate <=> 3-Phosphonooxypyruvate. 3-Phospho-D-glycerate + NAD+ <=> 3-Phosphonooxypyruvate + NADH + H+ (R01513, EC 1.1.1.95). Catalysed by D-3-phosphoglycerate dehydrogenase / 2-oxoglutarate reductase: Igni_0383.
Step 2: 3-Phosphonooxypyruvate <=> O-Phospho-L-serine. Reaction R04173. No gene is listed for this step.
Step 3: O-Phospho-L-serine <=> L-Serine. O-Phospho-L-serine + H2O <=> L-Serine + Orthophosphate (R00582, EC 3.1.3.3). Catalysed by phosphoserine phosphatase: Igni_0242, Igni_0986.

[Heme biosynthesis, archaea, siroheme => heme (module M00847, partly present)]
Step 1: Siroheme <=> 12,18-Didecarboxysiroheme. Reaction R12000. No gene is listed for this step.
Step 2: 12,18-Didecarboxysiroheme <=> Fe-coproporphyrin III (R12001). Catalysed by Fe-coproporphyrin III synthase: Igni_0630.
Step 3: Fe-coproporphyrin III <=> Heme. Fe-coproporphyrin III + 2 S-Adenosyl-L-methionine <=> Heme + 2 CO2 + 2 5'-Deoxyadenosine + 2 L-Methionine (R12002, EC 1.3.98.6). Catalysed by AdoMet-dependent heme synthase: Igni_0397.

[GDP-Man biosynthesis, Man => GDP-Man (module M01015, partly present)]
Step 1: D-Mannose <=> D-Mannose 6-phosphate. Reaction R01326. No gene is listed for this step.
Step 2: D-Mannose 6-phosphate <=> D-Mannose 1-phosphate (R01818, EC 5.4.2.8). Catalysed by phosphomannomutase / phosphoglucomutase: Igni_0885.
Step 3: D-Mannose 1-phosphate <=> GDP-mannose. GTP + D-Mannose 1-phosphate <=> Diphosphate + GDP-mannose (R00885, EC 2.7.7.13). Catalysed by mannose-1-phosphate guanylyltransferase: Igni_1159.

[Further reactions]
* Acetoacetyl-[acp] <=> (3R)-3-Hydroxybutanoyl-[acyl-carrier protein]. (3R)-3-Hydroxybutanoyl-[acyl-carrier protein] + NADP+ <=> Acetoacetyl-[acp] + NADPH + H+ (R04533, EC 1.1.1.100). Catalysed by 3-oxoacyl-[acyl-carrier protein] reductase: Igni_1036.
* 3-Oxohexanoyl-[acp] <=> (3R)-3-Hydroxyhexanoyl-[acyl-carrier protein]. (3R)-3-Hydroxyhexanoyl-[acyl-carrier protein] + NADP+ <=> 3-Oxohexanoyl-[acp] + NADPH + H+ (R04953, EC 1.1.1.100). Catalysed by 3-oxoacyl-[acyl-carrier protein] reductase: Igni_1036.
* 3-Oxooctanoyl-[acp] <=> (3R)-3-Hydroxyoctanoyl-[acyl-carrier protein]. (3R)-3-Hydroxyoctanoyl-[acyl-carrier protein] + NADP+ <=> 3-Oxooctanoyl-[acp] + NADPH + H+ (R04536, EC 1.1.1.100). Catalysed by 3-oxoacyl-[acyl-carrier protein] reductase: Igni_1036.
* 3-Oxodecanoyl-[acp] <=> (3R)-3-Hydroxydecanoyl-[acyl-carrier protein]. (3R)-3-Hydroxydecanoyl-[acyl-carrier protein] + NADP+ <=> 3-Oxodecanoyl-[acp] + NADPH (R04534, EC 1.1.1.100). Catalysed by 3-oxoacyl-[acyl-carrier protein] reductase: Igni_1036.
* 3-Oxododecanoyl-[acp] <=> (3R)-3-Hydroxydodecanoyl-[acyl-carrier protein]. (3R)-3-Hydroxydodecanoyl-[acyl-carrier protein] + NADP+ <=> 3-Oxododecanoyl-[acp] + NADPH + H+ (R04964, EC 1.1.1.100). Catalysed by 3-oxoacyl-[acyl-carrier protein] reductase: Igni_1036.
* 3-Oxotetradecanoyl-[acp] <=> (3R)-3-Hydroxytetradecanoyl-[acyl-carrier protein]. (3R)-3-Hydroxytetradecanoyl-[acyl-carrier protein] + NADP+ <=> 3-Oxotetradecanoyl-[acp] + NADPH + H+ (R04566, EC 1.1.1.100). Catalysed by 3-oxoacyl-[acyl-carrier protein] reductase: Igni_1036.
* 3-Oxohexadecanoyl-[acp] <=> (3R)-3-Hydroxypalmitoyl-[acyl-carrier protein]. (3R)-3-Hydroxypalmitoyl-[acyl-carrier protein] + NADP+ <=> 3-Oxohexadecanoyl-[acp] + NADPH + H+ (R04543, EC 1.1.1.100). Catalysed by 3-oxoacyl-[acyl-carrier protein] reductase: Igni_1036.
